A KEGG organism pathway
Organism: Clavispora lusitaniae ATCC 42720 (Eukaryotes > Fungi > Ascomycetes > Pichiomycetes)
The steps and any description are KEGG's general ones. This genome's genes are matched to them by orthology.

Reaction sequence 1:
1. Glycine => 5-Aminolevulinate. Succinyl-CoA + Glycine <=> 5-Aminolevulinate + CoA + CO2 (R00830, EC 2.3.1.37). Catalysed by 5-aminolevulinate synthase: CLUG_03673.
2. 5-Aminolevulinate => Porphobilinogen. 2 5-Aminolevulinate <=> Porphobilinogen + 2 H2O (R00036, EC 4.2.1.24). Catalysed by porphobilinogen synthase: CLUG_01887.
3. Porphobilinogen => Hydroxymethylbilane. 4 Porphobilinogen + H2O <=> Hydroxymethylbilane + 4 Ammonia (R00084, EC 2.5.1.61). Catalysed by hydroxymethylbilane synthase: CLUG_05121.
4. Hydroxymethylbilane => Uroporphyrinogen III. Hydroxymethylbilane <=> Uroporphyrinogen III + H2O (R03165, EC 4.2.1.75). Catalysed by uroporphyrinogen-III synthase: CLUG_00610.
5. Uroporphyrinogen III => Coproporphyrinogen III. Uroporphyrinogen III <=> Coproporphyrinogen III + 4 CO2 (R03197, EC 4.1.1.37). Catalysed by uroporphyrinogen decarboxylase: CLUG_04862.
6. Coproporphyrinogen III => Protoporphyrinogen IX. Coproporphyrinogen III + Oxygen <=> Protoporphyrinogen IX + 2 CO2 + 2 H2O (R03220, EC 1.3.3.3). Catalysed by coproporphyrinogen III oxidase: CLUG_04597.
7. Protoporphyrinogen IX => Protoporphyrin. Protoporphyrinogen IX + 3 Oxygen <=> Protoporphyrin + 3 Hydrogen peroxide (R03222, EC 1.3.3.4). Catalysed by protoporphyrinogen/coproporphyrinogen III oxidase: CLUG_03853.
8. Protoporphyrin => Heme. Protoporphyrin + Fe2+ <=> Heme + 2 H+ (R00310, EC 4.98.1.1). Catalysed by protoporphyrin/coproporphyrin ferrochelatase: CLUG_04618.

Reaction sequence 2 (genes listed for only part of it):
1. L-Glutamyl-tRNA(Glu) => (S)-4-Amino-5-oxopentanoate. Reaction R04109. No gene is listed for this step.
2. (S)-4-Amino-5-oxopentanoate => 5-Aminolevulinate. Reaction R02272. No gene is listed for this step.
3. 5-Aminolevulinate => Porphobilinogen. Reaction R00036 (CLUG_01887), as in step 2 of reaction sequence 1.
4. Porphobilinogen => Hydroxymethylbilane. Reaction R00084 (CLUG_05121), as in step 3 of reaction sequence 1.
5. Hydroxymethylbilane => Uroporphyrinogen III. Reaction R03165 (CLUG_00610), as in step 4 of reaction sequence 1.
6. Uroporphyrinogen III => Precorrin 2. 2 S-Adenosyl-L-methionine + Uroporphyrinogen III <=> 2 S-Adenosyl-L-homocysteine + Precorrin 2 (R03194, EC 2.1.1.107). Catalysed by uroporphyrin-III C-methyltransferase: CLUG_05537.
7. Precorrin 2 => Sirohydrochlorin. Precorrin 2 + NAD+ <=> Sirohydrochlorin + NADH + H+ (R03947, EC 1.3.1.76). Catalysed by precorrin-2 dehydrogenase / sirohydrochlorin ferrochelatase: CLUG_05268.
8. Sirohydrochlorin => Siroheme. Siroheme + 2 H+ <=> Fe2+ + Sirohydrochlorin (R02864, EC 4.99.1.4). Catalysed by precorrin-2 dehydrogenase / sirohydrochlorin ferrochelatase: CLUG_05268.

Reaction sequence 3 (genes listed for only part of it):
1. L-Glutamyl-tRNA(Glu) => (S)-4-Amino-5-oxopentanoate. Reaction R04109. No gene is listed for this step.
2. (S)-4-Amino-5-oxopentanoate => 5-Aminolevulinate. Reaction R02272. No gene is listed for this step.
3. 5-Aminolevulinate => Porphobilinogen. Reaction R00036 (CLUG_01887), as in step 2 of reaction sequence 1.
4. Porphobilinogen => Hydroxymethylbilane. Reaction R00084 (CLUG_05121), as in step 3 of reaction sequence 1.
5. Hydroxymethylbilane => Uroporphyrinogen III. Reaction R03165 (CLUG_00610), as in step 4 of reaction sequence 1.
6. Uroporphyrinogen III => Coproporphyrinogen III. Reaction R03197 (CLUG_04862), as in step 5 of reaction sequence 1.
7. Coproporphyrinogen III => Coproporphyrin III. Coproporphyrinogen III + 3 Oxygen <=> Coproporphyrin III + 3 Hydrogen peroxide (R04178, EC 1.3.3.15). Catalysed by protoporphyrinogen/coproporphyrinogen III oxidase: CLUG_03853.
8. Coproporphyrin III => Fe-coproporphyrin III. Fe-coproporphyrin III + 2 H+ <=> Coproporphyrin III + Fe2+ (R11329, EC 4.99.1.9). Catalysed by protoporphyrin/coproporphyrin ferrochelatase: CLUG_04618.
9. Fe-coproporphyrin III => Heme. Reaction R11522. No gene is listed for this step.

Further reactions:
- L-Glutamate => L-Glutamyl-tRNA(Glu). tRNA(Glu) + L-Glutamate + ATP <=> L-Glutamyl-tRNA(Glu) + Diphosphate + AMP (R05578, EC 6.1.1.17). Catalysed by glutamyl-tRNA synthetase: CLUG_03820, CLUG_04603.
- Uroporphyrinogen I => Coproporphyrinogen I. Uroporphyrinogen I <=> Coproporphyrinogen I + 4 CO2 (R04972, EC 4.1.1.37). Catalysed by uroporphyrinogen decarboxylase: CLUG_04862.
- Fe2+ => Fe3+. Oxygen + 4 Fe2+ + 4 H+ <=> 4 Fe3+ + 2 H2O (R00078, EC 1.16.3.1). Catalysed by frataxin: CLUG_05631.
- Heme => Cytochrome c. Cytochrome c <=> Apocytochrome c + Heme (R02480, EC 4.4.1.17). Catalysed by cytochrome c heme-lyase: CLUG_00858, CLUG_05021.
- Heme => Heme O. Heme + H2O + trans,trans-Farnesyl diphosphate <=> Heme O + Diphosphate (R07411, EC 2.5.1.141). Catalysed by heme o synthase: CLUG_02873.
- Heme O => Heme A. Heme O + H2O + 2 Acceptor <=> Heme A + 2 Reduced acceptor (R07412, EC 1.17.99.9). Catalysed by heme a synthase: CLUG_03692.

This pathway is Porphyrin metabolism - Clavispora lusitaniae ATCC 42720.
KEGG pathway clu00860
Class: Metabolism > Metabolism of cofactors and vitamins

Modules complete in this genome:
- Heme biosynthesis, animals and fungi, glycine => heme (M00868)
